DF (cumbof/muODE): guanine and guanosine salvage
Organism: an organism or community that the file does not name
18 reactions and 3 genes.

- Phosphate + Adenosine <-> Adenine + Ribose 1-phosphate in the cytosol. Adenosine:phosphate alpha-D-ribosyltransferase (EC 2.4.2.1), encoded by CP102279_1_1710.
- PRPP + Adenine -> PPi + H+ + AMP in the cytosol. AMP:diphosphate phospho-D-ribosyltransferase (EC 2.4.2.7), encoded by CP102279_1_1195.
- Phosphate + Deoxyadenosine <-> Adenine + deoxyribose-1-phosphate in the cytosol. Deoxyadenosine:orthophosphate ribosyltransferase (EC 2.4.2.1), encoded by CP102279_1_1710.
- Phosphate + Deoxyguanosine <-> Guanine + deoxyribose-1-phosphate in the cytosol. Deoxyguanosine:orthophosphate ribosyltransferase (EC 2.4.2.1), encoded by CP102279_1_1710.
- PRPP + Guanine -> PPi + H+ + GMP in the cytosol. GMP:diphosphate 5-phospho-alpha-D-ribosyltransferase (EC 2.4.2.7), encoded by CP102279_1_1195.
- Phosphate + Guanosine <-> Ribose 1-phosphate + Guanine in the cytosol. guanosine:phosphate alpha-D-ribosyltransferase (EC 2.4.2.1), encoded by CP102279_1_1710.
- Phosphate + Inosine <-> Ribose 1-phosphate + HYXN in the cytosol. inosine:phosphate alpha-D-ribosyltransferase (EC 2.4.2.1), encoded by CP102279_1_1710.
- PRPP + HYXN -> PPi + H+ + IMP in the cytosol. IMP:diphosphate phospho-D-ribosyltransferase (EC 2.4.2.8), no gene assigned.
- Phosphate + Deoxyinosine <-> HYXN + deoxyribose-1-phosphate in the cytosol. Deoxyinosine:orthophosphate ribosyltransferase (EC 2.4.2.1), encoded by CP102279_1_1710.
- Phosphate + Deoxyuridine <-> Uracil + deoxyribose-1-phosphate in the cytosol. deoxyuridine:orthophosphate 2-deoxy-D-ribosyltransferase (EC 2.4.2.3, 2.4.2.2), encoded by CP102279_1_1710.
- Phosphate + Nebularine <-> Ribose 1-phosphate + Purine in the cytosol. purine-nucleoside:phosphate ribosyltransferase (EC 2.4.2.1), encoded by CP102279_1_1710.
- Phosphate + N-Ribosylnicotinamide -> H+ + Ribose 1-phosphate + Nicotinamide in the cytosol. N-Ribosylnicotinamide:orthophosphate ribosyltransferase (EC 2.4.2.1), encoded by CP102279_1_1710.
- Phosphate + Nicotinate D-ribonucleoside -> H+ + Ribose 1-phosphate + Niacin in the cytosol. Nicotinate D-ribonucleoside:orthophosphate ribosyltransferase (EC 2.4.2.1), encoded by CP102279_1_1710.
- Phosphate + Xanthosine -> Ribose 1-phosphate + XAN in the cytosol. Xanthosine:orthophosphate ribosyltransferase (EC 2.4.2.1), encoded by CP102279_1_1710.
- PRPP + XAN -> PPi + H+ + XMP in the cytosol. XMP:pyrophosphate phosphoribosyltransferase (EC 2.4.2.22), encoded by CP102279_1_2276.
- PRPP + Mercaptopurine <-> PPi + 6-Thioinosine 5'-monophosphate in the cytosol. 6-thioinosine 5'-monophosphate:diphosphate phospho-D-ribosyltransferase (EC 2.4.2.8), no gene assigned.
- PRPP + 6-Methylmercaptopurine -> PPi + 6-Methylthioinosine-5'-monophosphate in the cytosol. 6-methylthiopurine 5'-monophosphate ribonucleotide:diphosphate phospho-D-ribosyltransferase (EC 2.4.2.8), no gene assigned.
- PRPP + Thioguanine <-> PPi + 6-Thioguanosine monophosphate in the cytosol. 6-thioguanosine monophosphate:diphosphate phospho-D-ribosyltransferase (EC 2.4.2.8), no gene assigned.